909952.3 (emmamglass/PATHGENN): Thiamine metabolism
Organism: Cutibacterium acnes 266
10 reactions and 14 genes.
The model file names no subsystems; reactions are grouped by the subsystem or pathway that their identifiers have in BiGG, VMH, KEGG or MetaCyc, so a group may be only a fragment of its pathway.
The model names genes by KEGG entries, such as pacn:TIA1EST1_00560. These are probably homologs, not this organism's own genes.

reaction | equation | compartment | EC | gene rule | PMID
rxn28046_c: Hydroxymethylpyrimidine Kinase (Phosphorylating) | Toxopyrimidine + ATP ⇌ ADP + H+ + 4-Amino-5-phosphomethyl-2-methylpyrimidine | cytosol | 2.7.1.49 | pacn:TIA1EST1_00560 or cacn:RN83_00985 | -
rxn28109_c: Hydroxymethylpyrimidine Phosphokinase | 4-Amino-5-phosphomethyl-2-methylpyrimidine + ATP ⇌ ADP + 4-Amino-2-methyl-5-diphosphomethylpyrimidine | cytosol | 2.7.4.7 | pacn:TIA1EST1_00560 or cacn:RN83_00985 | -
rxn29006_c: Tmp-Ppase | 4-Methyl-5--2-phosphoethyl-thiazole + 4-Amino-2-methyl-5-diphosphomethylpyrimidine + H+ ⇌ Thiamine phosphate + PPi | cytosol | 2.5.1.3 | pak:HMPREF0675_3944 or pak:HMPREF0675_3116 or mett:CIT01_02140 | -
rxn38718_c: ATP:thiamin-phosphate phosphotransferase | ATP + Thiamine phosphate → ADP + TPP | cytosol | 2.7.4.16 | pac:PPA1357 | -
rxn31790_c: Thiamin Diphosphate Phosphohydrolase | H2O + TPP ⇌ Phosphate + H+ + Thiamine phosphate | cytosol | 3.6.1.15 | paw:PAZ_c13210 or psuu:Psuf_007680 | -
rxn33098_c: Rxnqt-4191.D | H2O + Thiamine phosphate → Phosphate + H+ + Thiamin | cytosol | 3.1.3.-, 3.1.3.100, 3.1.3.2 | paw:PAZ_c13210 or psuu:Psuf_007680 or llm:llmg_1854 | -
rxn07295_c: glycine oxidase | Glycine → Iminoglycine + 2 H+ | cytosol | 1.4.3.19 | pac:PPA0520 | -
rxn32104_c: Thiamin Hydrolase | 4-Methyl-5--2-hydroxyethyl-thiazole + Toxopyrimidine → Thiamin + H2O | cytosol | 3.5.99.2 | pac:PPA1507 | -
rxn31983_c: Hydroxyethylthiazole Kinase | ATP + 4-Methyl-5--2-hydroxyethyl-thiazole ⇌ ADP + H+ + 4-Methyl-5--2-phosphoethyl-thiazole | cytosol | 2.7.1.50 | pra:PALO_10060 or pav:TIA2EST22_04410 | -
rxn27845_c: 1-Deoxy-D-Xylulose-5-Phosphate Synthase | Pyruvate + H+ + Glyceraldehyde3-phosphate → CO2 + 1-deoxy-D-xylulose5-phosphate | cytosol | 2.2.1.7 | pac:PPA1062 | -

Genes: pak:HMPREF0675_3944, pak:HMPREF0675_3116, mett:CIT01_02140, pacn:TIA1EST1_00560, cacn:RN83_00985, pac:PPA0520, pac:PPA1507, pac:PPA1357, paw:PAZ_c13210, psuu:Psuf_007680, llm:llmg_1854, pra:PALO_10060, pav:TIA2EST22_04410, pac:PPA1062